One subsystem of target_model_Cluster34_linaridin_t1pks (kaist-sbml/gem), a genome-scale metabolic model of an organism or community that the file does not name: 97 reactions and 45 genes.

1. 2',3'-cyclic-nucleotide phosphodiesterase (UMP)
   H2O + 2',3'-Cyclic UMP → H+ + 3'-UMP  (extracellular)
   Genes: SAP1_RS32075

2. 3'-nucleotidase (UMP)
   3'-UMP + H2O → Phosphate + Uridine  (extracellular)
   Genes: SAP1_RS32075

3. 2',3'-cyclic-nucleotide phosphodiesterase (CMP)
   2',3'-Cyclic CMP + H2O → H+ + 3'-cmp  (extracellular)
   Genes: SAP1_RS32075

4. 3'-nucleotidase (CMP)
   3'-cmp + H2O → Phosphate + Cytidine  (extracellular)
   Genes: SAP1_RS32075

5. 2',3'-cyclic-nucleotide phosphodiesterase (AMP)
   2',3'-Cyclic AMP + H2O → H+ + 3'-AMP  (extracellular)
   Genes: SAP1_RS32075

6. 3'-nucleotidase (AMP)
   3'-AMP + H2O → Adenosine + Phosphate  (extracellular)
   Genes: SAP1_RS32075

7. 2',3'-cyclic-nucleotide phosphodiesterase (GMP)
   2',3'-Cyclic GMP + H2O → 3'-GMP + H+  (extracellular)
   Genes: SAP1_RS32075

8. 3'-nucleotidase (GMP)
   3'-GMP + H2O → Phosphate + Guanosine  (extracellular)
   Genes: SAP1_RS32075

9. Adenosine deaminase, EC 3.5.4.4
   H+ + Adenosine + H2O → Ammonium + Inosine  (cytoplasm)
   Genes: SAP1_RS13560 or SAP1_RS25405 or SAP1_RS28860 or SAP1_RS17435 or SAP1_RS06345 or SAP1_RS17435 or SAP1_RS06345

10. purine-nucleoside phosphorylase (Inosine), EC 2.4.2.1, 2.4.2.15
   Inosine + Phosphate ⇌ alpha-D-Ribose 1-phosphate + Hypoxanthine  (cytoplasm)
   Genes: SAP1_RS17355

11. hypoxanthine dehydrogenase, EC 1.17.1.4
   NAD+ + H2O + Hypoxanthine → H+ + NADH + Xanthine  (cytoplasm)
   Genes: (SAP1_RS10910 and SAP1_RS10900) or (SAP1_RS08200 and SAP1_RS38015 and SAP1_RS38020 and SAP1_RS08195 and SAP1_RS38025) or (SAP1_RS10900 and SAP1_RS38025 and SAP1_RS38020 and SAP1_RS08195 and SAP1_RS08200 and SAP1_RS38015 and SAP1_RS03090)

12. purine-nucleoside phosphorylase (Xanthosine), EC 2.4.2.-, 2.4.2.1
   Phosphate + Xanthosine ⇌ Xanthine + alpha-D-Ribose 1-phosphate  (cytoplasm)
   Genes: SAP1_RS17355

13. purine-nucleoside phosphorylase (Adenosine), EC 2.4.2.1
   Phosphate + Adenosine ⇌ alpha-D-Ribose 1-phosphate + Adenine  (cytoplasm)
   Genes: SAP1_RS17355

14. adenine phosphoribosyltransferase, EC 2.4.2.7, 2.4.2.8
   Adenine + 5-Phospho-alpha-D-ribose 1-diphosphate → Diphosphate + AMP  (cytoplasm)
   Genes: SAP1_RS35245

15. purine-nucleoside phosphorylase (Deoxyadenosine), EC 2.4.2.1
   Phosphate + Deoxyadenosine ⇌ 2-Deoxy-D-ribose 1-phosphate + Adenine  (cytoplasm)
   Genes: SAP1_RS17355

16. deoxyuridine phosphorylase, EC 2.4.2.1, 2.4.2.2, 2.4.2.3
   Phosphate + Deoxyuridine ⇌ 2-Deoxy-D-ribose 1-phosphate + Uracil  (cytoplasm)
   Genes: SAP1_RS17465

17. purine-nucleoside phosphorylase (Deoxyguanosine), EC 2.4.2.1, 2.4.2.4
   Phosphate + Deoxyguanosine ⇌ 2-Deoxy-D-ribose 1-phosphate + Guanine  (cytoplasm)
   Genes: SAP1_RS17355

18. purine-nucleoside phosphorylase (Deoxyinosine), EC 2.4.2.1, 2.4.2.4
   Deoxyinosine + Phosphate ⇌ Hypoxanthine + 2-Deoxy-D-ribose 1-phosphate  (cytoplasm)
   Genes: SAP1_RS17355

19. thymidine phosphorylase, EC 2.4.2.2, 2.4.2.4
   Phosphate + Thymidine ⇌ Thymine + 2-Deoxy-D-ribose 1-phosphate  (cytoplasm)
   Genes: SAP1_RS17465

20. hypoxanthine phosphoribosyltransferase (Hypoxanthine), EC 2.4.2.8
   Hypoxanthine + 5-Phospho-alpha-D-ribose 1-diphosphate → Diphosphate + IMP  (cytoplasm)
   Genes: SAP1_RS24170

21. guanine phosphoribosyltransferase, EC 2.4.2.22, 2.4.2.7, 2.4.2.8
   Guanine + 5-Phospho-alpha-D-ribose 1-diphosphate → Diphosphate + GMP  (cytoplasm)
   Genes: SAP1_RS24170

22. guanylate kinase (GMP:ATP, irreversible)
   ATP + GMP → GDP + ADP  (cytoplasm)
   Genes: SAP1_RS35410

23. guanylate kinase (GMP:dATP, irreversible)
   dATP + GMP → GDP + dADP  (cytoplasm)
   Genes: SAP1_RS35410

24. deoxyadenylate kinase, EC 2.7.4.11, 2.7.4.13, 2.7.4.3
   ATP + dAMP ⇌ dADP + ADP  (cytoplasm)
   Genes: SAP1_RS25610

25. nucleoside-diphosphate kinase (ATP:dADP), EC 2.7.4.6
   ATP + dADP ⇌ ADP + dATP  (cytoplasm)
   Genes: SAP1_RS28220

26. Nucleoside triphosphate pyrophosphorylase (datp), EC 3.6.1.19, 3.6.1.9
   H2O + dATP → Diphosphate + dAMP + H+  (cytoplasm)
   Genes: SAP1_RS18340

27. purine-nucleoside phosphorylase (Guanosine), EC 2.4.2.1, 2.4.2.15
   Guanosine + Phosphate ⇌ Guanine + alpha-D-Ribose 1-phosphate  (cytoplasm)
   Genes: SAP1_RS17355

28. uracil phosphoribosyltransferase, EC 2.4.2.9
   Uracil + 5-Phospho-alpha-D-ribose 1-diphosphate → UMP + Diphosphate  (cytoplasm)
   Genes: SAP1_RS35365

29. UMP kinase, EC 2.7.4.14, 2.7.4.22, 2.7.4.4
   ATP + UMP ⇌ UDP + ADP  (cytoplasm)
   Genes: SAP1_RS13710

30. xanthine dehydrogenase, EC 1.17.1.4
   NAD+ + H2O + Xanthine → H+ + NADH + Urate  (cytoplasm)
   Genes: (SAP1_RS10910 and SAP1_RS10900) or (SAP1_RS38020 and SAP1_RS08195 and SAP1_RS38025)

31. adenylate kinase, EC 2.7.4.3
   ATP + AMP ⇌ 2 ADP  (cytoplasm)
   Genes: SAP1_RS25610

32. adentylate kinase (GTP, irreversible)
   AMP + GTP → ADP + GDP  (cytoplasm)
   Genes: SAP1_RS25610

33. adenylate cyclase, EC 4.6.1.1
   ATP → Diphosphate + cAMP  (cytoplasm)
   Genes: SAP1_RS17295

34. adenosine kinase, EC 2.7.1.20, 2.7.1.74
   ATP + Adenosine → H+ + AMP + ADP  (cytoplasm)
   Genes: SAP1_RS31215

35. ADPribose diphosphatase, EC 3.6.1.13
   ADPribose + H2O → 2 H+ + alpha-D-Ribose 5-phosphate + AMP  (cytoplasm)
   Genes: SAP1_RS33535

36. Cytosine deaminase, EC 3.5.4.1
   H2O + H+ + Cytosine → Ammonium + Uracil  (cytoplasm)
   Genes: SAP1_RS25360

37. cytidine deaminase, EC 3.5.4.5
   Cytidine + H+ + H2O → Ammonium + Uridine  (cytoplasm)
   Genes: SAP1_RS17470

38. cytidylate kinase (CMP), EC 2.7.4.14, 2.7.4.25
   CMP + ATP ⇌ ADP + CDP  (cytoplasm)
   Genes: SAP1_RS33625

39. nucleoside-diphosphate kinase (ATP:CDP), EC 2.7.4.6
   ATP + CDP ⇌ CTP + ADP  (cytoplasm)
   Genes: SAP1_RS28220

40. dCTP deaminase, EC 3.5.4.13
   H2O + H+ + CTP → Ammonium + UTP  (cytoplasm)
   Genes: SAP1_RS23140

41. nucleoside-diphosphate kinase (ATP:UDP), EC 2.7.4.6
   ATP + UDP ⇌ ADP + UTP  (cytoplasm)
   Genes: SAP1_RS28220

42. Nucleoside triphosphate pyrophosphorylase (utp), EC 3.6.1.8, 3.6.1.9
   H2O + UTP → H+ + UMP + Diphosphate  (cytoplasm)
   Genes: SAP1_RS18340

43. nucleoside-triphosphatase (CTP), EC 3.6.1.15, 3.6.1.5
   H2O + CTP → H+ + CDP + Phosphate  (cytoplasm)
   Genes: SAP1_RS10995

44. ribonucleoside-diphosphate reductase (CDP), EC 1.17.4.1
   Reduced thioredoxin + CDP → H2O + Oxidized thioredoxin + dCDP  (cytoplasm)
   Genes: (SAP1_RS15770 and SAP1_RS15765) or (SAP1_RS37830 and SAP1_RS12875) or SAP1_RS22335 or SAP1_RS14660 or SAP1_RS22335 or SAP1_RS14660

45. cytidylate kinase (dCMP), EC 2.7.4.13, 2.7.4.14, 2.7.4.25
   ATP + dCMP ⇌ ADP + dCDP  (cytoplasm)
   Genes: SAP1_RS33625

46. nucleoside-diphosphate kinase (ATP:dCDP), EC 2.7.4.6
   ATP + dCDP ⇌ ADP + dCTP  (cytoplasm)
   Genes: SAP1_RS28220

47. dCTP deaminase, EC 3.5.4.13
   H+ + dCTP + H2O → dUTP + Ammonium  (cytoplasm)
   Genes: SAP1_RS23140

48. dUTP diphosphatase, EC 3.6.1.-, 3.6.1.23, 3.6.1.9
   dUTP + H2O → Diphosphate + H+ + dUMP  (cytoplasm)
   Genes: SAP1_RS12565

49. thymidylate synthase (Flavin-dependent), EC 2.1.1.45
   5,10-Methylenetetrahydrofolate + Reduced FMN + dUMP → FMN + dTMP + 5,6,7,8-Tetrahydrofolate  (cytoplasm)
   Genes: SAP1_RS13175

50. dTMP kinase, EC 2.7.4.12, 2.7.4.13, 2.7.4.9
   ATP + dTMP ⇌ ADP + dTDP  (cytoplasm)

51. nucleoside-diphosphate kinase (ATP:dTDP), EC 2.7.4.6
   ATP + dTDP ⇌ dTTP + ADP  (cytoplasm)
   Genes: SAP1_RS28220

52. Nucleoside triphosphate pyrophosphorylase (dttp), EC 3.6.1.19, 3.6.1.9
   dTTP + H2O → Diphosphate + H+ + dTMP  (cytoplasm)
   Genes: SAP1_RS18340

53. nucleoside-diphosphate kinase (ATP:dUDP), EC 2.7.4.6
   ATP + dUDP ⇌ dUTP + ADP  (cytoplasm)
   Genes: SAP1_RS28220

54. Nucleoside triphosphate pyrophosphorylase (dctp), EC 3.6.1.12, 3.6.1.65, 3.6.1.9
   dCTP + H2O → Diphosphate + H+ + dCMP  (cytoplasm)
   Genes: SAP1_RS18340

55. ribonucleoside-diphosphate reductase (CDP) (mycothiol)
   2 mycothiol (reduced) + CDP → mycothiol (oxidized - dimer) + dCDP + H2O  (cytoplasm)
   Genes: (SAP1_RS15770 and SAP1_RS15765) or SAP1_RS12875

56. Nucleoside triphosphate pyrophosphorylase (ctp), EC 3.6.1.65, 3.6.1.8, 3.6.1.9
   CTP + H2O → Diphosphate + H+ + CMP  (cytoplasm)
   Genes: SAP1_RS18340

57. Deoxyadenosine deaminase, EC 3.5.4.4
   H2O + H+ + Deoxyadenosine → Ammonium + Deoxyinosine  (cytoplasm)
   Genes: SAP1_RS13560 or SAP1_RS25405 or SAP1_RS28860 or SAP1_RS17435 or SAP1_RS06345 or SAP1_RS17435 or SAP1_RS06345

58. deoxycytidine deaminase, EC 3.5.4.5
   H2O + Deoxycytidine + H+ → Ammonium + Deoxyuridine  (cytoplasm)
   Genes: SAP1_RS17470

59. deoxyuridine kinase (ATP:Deoxyuridine), EC 2.7.1.145, 2.7.1.21
   ATP + Deoxyuridine → ADP + dUMP + H+  (cytoplasm)
   Genes: SAP1_RS12640

60. guanylate cyclase, EC 4.6.1.1, 4.6.1.2
   GTP → Diphosphate + 3',5'-Cyclic GMP  (cytoplasm)
   Genes: SAP1_RS17295

61. nucleoside-diphosphate kinase (ATP:GDP), EC 2.7.4.6
   ATP + GDP ⇌ GTP + ADP  (cytoplasm)
   Genes: SAP1_RS28220

62. nicotinate-nucleotide adenylyltransferase
   ATP + Nicotinate D-ribonucleotide + H+ → Deamino-NAD+ + Diphosphate  (cytoplasm)
   Genes: SAP1_RS28345

63. 5'-nucleotidase (XMP)
   Xanthosine 5'-phosphate + H2O → Xanthosine + Phosphate  (extracellular)
   Genes: SAP1_RS20990

64. 5'-nucleotidase (IMP)
   IMP + H2O → Inosine + Phosphate  (extracellular)
   Genes: SAP1_RS20990

65. 5'-nucleotidase (dIMP)
   dIMP + H2O → Deoxyinosine + Phosphate  (extracellular)
   Genes: SAP1_RS20990

66. 5'-nucleotidase (dUMP)
   dUMP + H2O → Deoxyuridine + Phosphate  (extracellular)
   Genes: SAP1_RS20990

67. 5'-nucleotidase (UMP), EC 3.1.3.5
   H2O + UMP → Phosphate + Uridine  (extracellular)
   Genes: SAP1_RS20990

68. 5'-nucleotidase (dCMP)
   dCMP + H2O → Deoxycytidine + Phosphate  (extracellular)
   Genes: SAP1_RS20990

69. 5'-nucleotidase (CMP), EC 3.1.3.5, 3.1.3.91
   CMP + H2O → Cytidine + Phosphate  (extracellular)
   Genes: SAP1_RS20990

70. 5'-nucleotidase (dTMP)
   H2O + dTMP → Thymidine + Phosphate  (extracellular)
   Genes: SAP1_RS20990

71. 5'-nucleotidase (dAMP)
   dAMP + H2O → Deoxyadenosine + Phosphate  (extracellular)
   Genes: SAP1_RS20990

72. 5'-nucleotidase (AMP), EC 3.1.3.5
   AMP + H2O → Adenosine + Phosphate  (extracellular)
   Genes: SAP1_RS20990

73. 5'-nucleotidase (dGMP)
   dGMP + H2O → Deoxyguanosine + Phosphate  (extracellular)
   Genes: SAP1_RS20990

74. 5'-nucleotidase (GMP), EC 3.1.3.5
   GMP + H2O → Guanosine + Phosphate  (extracellular)
   Genes: SAP1_RS20990

75. nucleoside-triphosphatase (ATP), EC 3.6.1.15, 3.6.1.3, 3.6.1.5
   ATP + H2O → ADP + Phosphate + H+  (cytoplasm)
   Genes: SAP1_RS10995

76. nucleoside-triphosphatase (GTP), EC 3.6.1.15, 3.6.1.5, 3.6.5.1
   H2O + GTP → GDP + H+ + Phosphate  (cytoplasm)
   Genes: SAP1_RS10995

77. Nucleoside triphosphate pyrophosphorylase (ditp), EC 3.6.1.-, 3.6.1.66
   dITP + H2O → dIMP + Diphosphate + H+  (cytoplasm)
   Genes: SAP1_RS26755

78. Nucleoside triphosphate pyrophosphorylase (xtp), EC 3.6.1.-, 3.6.1.66
   H2O + XTP → Diphosphate + H+ + Xanthosine 5'-phosphate  (cytoplasm)
   Genes: SAP1_RS26755

79. Nucleoside triphosphate pyrophosphorylase (gtp), EC 3.6.1.-, 3.6.1.8, 3.6.1.9
   GTP + H2O → Diphosphate + H+ + GMP  (cytoplasm)
   Genes: SAP1_RS18340

80. Nucleoside triphosphate pyrophosphorylase (atp), EC 3.6.1.8, 3.6.1.9
   H2O + ATP → Diphosphate + H+ + AMP  (cytoplasm)
   Genes: SAP1_RS18340

81. Nucleoside triphosphate tripolyhydrolase
   H2O + GTP → Guanosine + Inorganic triphosphate  (cytoplasm)
   Genes: SAP1_RS29350

82. adenylate kinase (Inorganic triphosphate, irreversible)
   Inorganic triphosphate + AMP → ADP + Diphosphate  (cytoplasm)
   Genes: SAP1_RS25610

83. ribonucleoside-diphosphate reductase (ADP), EC 1.17.4.1
   ADP + Reduced thioredoxin → Oxidized thioredoxin + H2O + dADP  (cytoplasm)
   Genes: (SAP1_RS15770 and SAP1_RS15765) or (SAP1_RS37830 and SAP1_RS12875) or SAP1_RS22335 or SAP1_RS14660 or SAP1_RS22335 or SAP1_RS14660

84. ribonucleoside-diphosphate reductase (ADP) (mycothiol)
   ADP + 2 mycothiol (reduced) → mycothiol (oxidized - dimer) + H2O + dADP  (cytoplasm)
   Genes: (SAP1_RS15770 and SAP1_RS15765) or SAP1_RS12875

85. ribonucleoside-diphosphate reductase (GDP), EC 1.17.4.1
   GDP + Reduced thioredoxin → dGDP + H2O + Oxidized thioredoxin  (cytoplasm)
   Genes: (SAP1_RS15770 and SAP1_RS15765) or (SAP1_RS37830 and SAP1_RS12875) or SAP1_RS22335 or SAP1_RS14660 or SAP1_RS22335 or SAP1_RS14660

86. deoxyguanylate kinase (dGMP:ATP), EC 2.7.4.12, 2.7.4.13, 2.7.4.8
   ATP + dGMP ⇌ dGDP + ADP  (cytoplasm)
   Genes: SAP1_RS35410

87. nucleoside-diphosphate kinase (ATP:dGDP), EC 2.7.4.6
   ATP + dGDP ⇌ dGTP + ADP  (cytoplasm)
   Genes: SAP1_RS28220

88. Nucleoside triphosphate pyrophosphorylase (dgtp), EC 3.6.1.-, 3.6.1.19, 3.6.1.9
   H2O + dGTP → Diphosphate + H+ + dGMP  (cytoplasm)
   Genes: SAP1_RS18340

89. Nucleoside triphosphate tripolyhydrolase, EC 3.1.5.1
   H2O + dGTP → Deoxyguanosine + Inorganic triphosphate  (cytoplasm)
   Genes: SAP1_RS29350

90. ribonucleoside-diphosphate reductase (GDP) (mycothiol)
   GDP + 2 mycothiol (reduced) → mycothiol (oxidized - dimer) + H2O + dGDP  (cytoplasm)
   Genes: (SAP1_RS15770 and SAP1_RS15765) or SAP1_RS12875

91. ribonucleoside-diphosphate reductase (UDP), EC 1.17.4.1
   Reduced thioredoxin + UDP → Oxidized thioredoxin + H2O + dUDP  (cytoplasm)
   Genes: (SAP1_RS15770 and SAP1_RS15765) or (SAP1_RS37830 and SAP1_RS12875) or SAP1_RS22335 or SAP1_RS14660 or SAP1_RS22335 or SAP1_RS14660

92. ribonucleoside-diphosphate reductase (UDP) (mycothiol)
   UDP + 2 mycothiol (reduced) → mycothiol (oxidized - dimer) + H2O + dUDP  (cytoplasm)
   Genes: (SAP1_RS15770 and SAP1_RS15765) or SAP1_RS12875

93. thymidine kinase (ATP:thymidine), EC 2.7.1.145, 2.7.1.21
   ATP + Thymidine → dTMP + ADP + H+  (cytoplasm)
   Genes: SAP1_RS12640

94. adentylate kinase (ITP, irreversible)
   AMP + ITP → ADP + IDP  (cytoplasm)
   Genes: SAP1_RS25610

95. nucleoside-diphosphate kinase (ATP:IDP), EC 2.7.4.6
   ATP + IDP ⇌ ITP + ADP  (cytoplasm)
   Genes: SAP1_RS28220

96. nucleoside-triphosphatase (ITP), EC 3.6.1, 3.6.1.5
   H2O + ITP → H+ + IDP + Phosphate  (cytoplasm)
   Genes: SAP1_RS10995

97. Nucleoside triphosphate pyrophosphorylase (itp), EC 3.6.1.-, 3.6.1.8, 3.6.1.9
   ITP + H2O → Diphosphate + IMP + H+  (cytoplasm)
   Genes: SAP1_RS26755

Genes: SAP1_RS32075, SAP1_RS13560, SAP1_RS25405, SAP1_RS28860, SAP1_RS17435, SAP1_RS06345, SAP1_RS25610, SAP1_RS17295, SAP1_RS31215, SAP1_RS33535, SAP1_RS35245, SAP1_RS25360, SAP1_RS17470, SAP1_RS33625, SAP1_RS23140, SAP1_RS35410, SAP1_RS12640, SAP1_RS17465, SAP1_RS12565, SAP1_RS24170, SAP1_RS10910, SAP1_RS10900, SAP1_RS08200, SAP1_RS38015, SAP1_RS38020, SAP1_RS08195, SAP1_RS38025, SAP1_RS03090, SAP1_RS28220, SAP1_RS28345, SAP1_RS20990, SAP1_RS10995, SAP1_RS18340, SAP1_RS26755, SAP1_RS29350, SAP1_RS17355, SAP1_RS15770, SAP1_RS15765, SAP1_RS37830, SAP1_RS12875, SAP1_RS22335, SAP1_RS14660, SAP1_RS13175, SAP1_RS13710, SAP1_RS35365

Subsystem: Nucleotide Salvage Pathway